A KEGG organism pathway
Organism: Brenneria izadpanahii (Prokaryotes > Bacteria > Enterobacteria > Brenneria) (part 2 of 3)
The steps and any description are KEGG's general ones. This genome's genes are matched to them by orthology.

Reaction sequence 17 (genes listed for only part of it):
2. 4-Phospho-L-aspartate <=> L-Aspartate 4-semialdehyde. L-Aspartate 4-semialdehyde + Orthophosphate + NADP+ <=> 4-Phospho-L-aspartate + NADPH + H+ (R02291, EC 1.2.1.11). Catalysed by aspartate-semialdehyde dehydrogenase: asd (HC231_01555).
3. L-Aspartate 4-semialdehyde <=> (2S,4S)-4-Hydroxy-2,3,4,5-tetrahydrodipicolinate. L-Aspartate 4-semialdehyde + Pyruvate <=> (2S,4S)-4-Hydroxy-2,3,4,5-tetrahydrodipicolinate + H2O (R10147, EC 4.3.3.7). Catalysed by 4-hydroxy-tetrahydrodipicolinate synthase: HC231_00080, HC231_12605, HC231_12690, HC231_15505, dapA (HC231_16930).
4. (2S,4S)-4-Hydroxy-2,3,4,5-tetrahydrodipicolinate <=> 2,3,4,5-Tetrahydrodipicolinate. 2,3,4,5-Tetrahydrodipicolinate + NAD+ + H2O <=> (2S,4S)-4-Hydroxy-2,3,4,5-tetrahydrodipicolinate + NADH + H+ (R04198, EC 1.17.1.8). Catalysed by 4-hydroxy-tetrahydrodipicolinate reductase: dapB (HC231_03280). Alternatively: 2,3,4,5-Tetrahydrodipicolinate + NADP+ + H2O <=> (2S,4S)-4-Hydroxy-2,3,4,5-tetrahydrodipicolinate + NADPH + H+ (R04199, EC 1.17.1.8). Catalysed by 4-hydroxy-tetrahydrodipicolinate reductase: dapB.
5. 2,3,4,5-Tetrahydrodipicolinate <=> LL-2,6-Diaminoheptanedioate. Reaction R07613. No gene is listed for this step.
6. LL-2,6-Diaminoheptanedioate <=> meso-2,6-Diaminoheptanedioate (R02735, EC 5.1.1.7). Catalysed by diaminopimelate epimerase: dapF (HC231_01450).
7. meso-2,6-Diaminoheptanedioate <=> L-Lysine. meso-2,6-Diaminoheptanedioate <=> L-Lysine + CO2 (R00451, EC 4.1.1.20). Catalysed by diaminopimelate decarboxylase: lysA (HC231_04005).

Reaction sequence 18 (genes listed for only part of it):
1. Phosphoenolpyruvate + D-Erythrose 4-phosphate <=> 2-Dehydro-3-deoxy-D-arabino-heptonate 7-phosphate. Phosphoenolpyruvate + D-Erythrose 4-phosphate + H2O <=> 2-Dehydro-3-deoxy-D-arabino-heptonate 7-phosphate + Orthophosphate (R01826, EC 2.5.1.54). Catalysed by 3-deoxy-7-phosphoheptulonate synthase: HC231_05280, HC231_13265, aroG (HC231_16410).
2. 2-Dehydro-3-deoxy-D-arabino-heptonate 7-phosphate <=> 3-Dehydroquinate. 2-Dehydro-3-deoxy-D-arabino-heptonate 7-phosphate <=> 3-Dehydroquinate + Orthophosphate (R03083, EC 4.2.3.4). Catalysed by 3-dehydroquinate synthase: aroB (HC231_01980).
3. 3-Dehydroquinate <=> 3-Dehydroshikimate. 3-Dehydroquinate <=> 3-Dehydroshikimate + H2O (R03084, EC 4.2.1.10). Catalysed by 3-dehydroquinate dehydratase I: aroD (HC231_04875); 3-dehydroquinate dehydratase II: aroQ (HC231_22075).
4. 3-Dehydroshikimate <=> Shikimate. Shikimate + NADP+ <=> 3-Dehydroshikimate + NADPH + H+ (R02413, EC 1.1.1.25, 1.1.1.282). Catalysed by shikimate dehydrogenase: aroE (HC231_02405); quinate/shikimate dehydrogenase: ydiB (HC231_04870).
5. Shikimate <=> Shikimate 3-phosphate. ATP + Shikimate <=> ADP + Shikimate 3-phosphate (R02412, EC 2.7.1.71). Catalysed by shikimate kinase: aroK (HC231_01975), aroL (HC231_17670).
6. Shikimate 3-phosphate <=> 5-O-(1-Carboxyvinyl)-3-phosphoshikimate. Reaction R03460. No gene is listed for this step.
7. 5-O-(1-Carboxyvinyl)-3-phosphoshikimate <=> Chorismate. 5-O-(1-Carboxyvinyl)-3-phosphoshikimate <=> Chorismate + Orthophosphate (R01714, EC 4.2.3.5). Catalysed by chorismate synthase: aroC (HC231_07015).

Reaction sequence 19 (genes listed for only part of it):
1. L-Aspartate <=> 4-Phospho-L-aspartate. Reaction R00480 (lysC, thrA, HC231_22530), as in step 1 of reaction sequence 17.
2. 4-Phospho-L-aspartate <=> L-Aspartate 4-semialdehyde. Reaction R02291 (asd), as in step 2 of reaction sequence 17.
3. L-Aspartate 4-semialdehyde <=> L-Homoserine. L-Homoserine + NAD+ <=> L-Aspartate 4-semialdehyde + NADH + H+ (R01773, EC 1.1.1.3). Catalysed by bifunctional aspartokinase / homoserine dehydrogenase 1: thrA; bifunctional aspartokinase / homoserine dehydrogenase 2: HC231_22530. Alternatively: L-Homoserine + NADP+ <=> L-Aspartate 4-semialdehyde + NADPH + H+ (R01775, EC 1.1.1.3). Catalysed by bifunctional aspartokinase / homoserine dehydrogenase 1: thrA; bifunctional aspartokinase / homoserine dehydrogenase 2: HC231_22530.
4. L-Homoserine <=> O-Phospho-L-homoserine. Reaction R01771. No gene is listed for this step.
5. O-Phospho-L-homoserine <=> L-Threonine. O-Phospho-L-homoserine + H2O <=> L-Threonine + Orthophosphate (R01466, EC 4.2.3.1). Catalysed by threonine synthase: thrC (HC231_03205).

Reaction sequence 20 (genes listed for only part of it):
1. Ammonia <=> L-Glutamine. ATP + L-Glutamate + Ammonia <=> ADP + Orthophosphate + L-Glutamine (R00253, EC 6.3.1.2). Catalysed by glutamine synthetase: glnA (HC231_23250).
2. L-Glutamine <=> Carbamoyl phosphate. 2 ATP + L-Glutamine + HCO3- + H2O <=> 2 ADP + Orthophosphate + L-Glutamate + Carbamoyl phosphate (R00575, EC 6.3.5.5). Catalysed by carbamoyl-phosphate synthase large subunit: carB (HC231_03290); carbamoyl-phosphate synthase small subunit: carA (HC231_03285).
3. Carbamoyl phosphate <=> L-Citrulline. Carbamoyl phosphate + L-Ornithine <=> Orthophosphate + L-Citrulline (R01398, EC 2.1.3.3). Catalysed by ornithine carbamoyltransferase: argF (HC231_21280).
4. L-Citrulline <=> N-(L-Arginino)succinate. ATP + L-Citrulline + L-Aspartate <=> AMP + Diphosphate + N-(L-Arginino)succinate (R01954, EC 6.3.4.5). Catalysed by argininosuccinate synthase: argG (HC231_00315), argG (HC231_00495).
5. N-(L-Arginino)succinate <=> L-Arginine. N-(L-Arginino)succinate <=> Fumarate + L-Arginine (R01086, EC 4.3.2.1). Catalysed by argininosuccinate lyase: argH (HC231_00305), argH (HC231_00595), argH (HC231_01040), argH (HC231_19405).
6. L-Arginine <=> CO2 + Ammonia. Reaction R13308. No gene is listed for this step.

Reaction sequence 21 (genes listed for only part of it):
1. Acetyl-CoA + Oxaloacetate <=> Citrate. Citrate + CoA <=> Acetyl-CoA + H2O + Oxaloacetate (R00351, EC 2.3.3.1). Catalysed by citrate synthase: HC231_01845, HC231_16550.
2. Citrate <=> cis-Aconitate. Citrate <=> cis-Aconitate + H2O (R01325, EC 4.2.1.3). Catalysed by aconitate hydratase: acnA (HC231_12095); aconitate hydratase 2 / 2-methylisocitrate dehydratase: acnB (HC231_03795).
3. cis-Aconitate <=> Isocitrate. Isocitrate <=> cis-Aconitate + H2O (R01900, EC 4.2.1.3). Catalysed by aconitate hydratase: acnA; aconitate hydratase 2 / 2-methylisocitrate dehydratase: acnB.
4. Isocitrate <=> Glyoxylate. Reaction R00479. No gene is listed for this step.
5. Acetyl-CoA + Glyoxylate => (S)-Malate. Reaction R00472 or R00473 then R10612. No gene is listed for this step.
6. (S)-Malate <=> Oxaloacetate. (S)-Malate + NAD+ <=> Oxaloacetate + NADH + H+ (R00342, EC 1.1.1.37). Catalysed by malate dehydrogenase: mdh (HC231_20390).

Reaction sequence 22 (genes listed for only part of it):
1. D-Glucose 1-phosphate <=> ADP-glucose. ATP + D-Glucose 1-phosphate <=> Diphosphate + ADP-glucose (R00948, EC 2.7.7.27). Catalysed by glucose-1-phosphate adenylyltransferase: glgC (HC231_01705).
2. ADP-glucose <=> Amylose. ADP-glucose + Amylose <=> ADP + Amylose (R02421, EC 2.4.1.21). Catalysed by starch synthase: glgA (HC231_01710).
3. Amylose <=> Starch (R02110, EC 2.4.1.18). Catalysed by 1,4-alpha-glucan branching enzyme: glgB (HC231_01695).
4. Starch <=> Maltodextrin. Reaction R11261. No gene is listed for this step.
5. Maltodextrin <=> 1-alpha-D-[(1->4)-alpha-D-Glucosyl](n-1)-alpha-D-glucopyranoside. Reaction R01824. No gene is listed for this step.
6. 1-alpha-D-[(1->4)-alpha-D-Glucosyl](n-1)-alpha-D-glucopyranoside <=> alpha,alpha-Trehalose. Reaction R11256. No gene is listed for this step.

Further reactions:
* 3-Oxo-OPC8-CoA <=> OPC6-CoA. OPC6-CoA + Acetyl-CoA <=> CoA + 3-Oxo-OPC8-CoA (R07891, EC 2.3.1.16). Catalysed by acetyl-CoA acyltransferase: fadA (HC231_01105), fadI (HC231_06965).
* 3-Oxo-OPC6-CoA <=> OPC4-CoA. OPC4-CoA + Acetyl-CoA <=> CoA + 3-Oxo-OPC6-CoA (R07895, EC 2.3.1.16). Catalysed by acetyl-CoA acyltransferase: fadA, fadI.
* 3-Oxo-OPC4-CoA <=> (+)-7-Isojasmonic acid CoA. (+)-7-Isojasmonic acid CoA + Acetyl-CoA <=> CoA + 3-Oxo-OPC4-CoA (R07899, EC 2.3.1.16). Catalysed by acetyl-CoA acyltransferase: fadA, fadI.
* Acetyl-CoA <=> Acetoacetyl-CoA. 2 Acetyl-CoA <=> CoA + Acetoacetyl-CoA (R00238, EC 2.3.1.16, 2.3.1.9). Catalysed by acetyl-CoA C-acetyltransferase: HC231_14515, HC231_14805, HC231_14830; acetyl-CoA acyltransferase: fadA, fadI.
* trans-Anhydromevalonate 5-phosphate <=> Isopentenyl phosphate. trans-Anhydromevalonate 5-phosphate <=> Isopentenyl phosphate + CO2 (R12895, EC 4.1.1.126). Catalysed by flavin prenyltransferase: HC231_07120, HC231_12250, HC231_12400.
* 2-Phosphoglycolate <=> Glycolate. 2-Phosphoglycolate + H2O <=> Glycolate + Orthophosphate (R01334, EC 3.1.3.18). Catalysed by phosphoglycolate phosphatase: HC231_02000, HC231_12825.
* Hydrogen peroxide <=> Oxygen. 2 Hydrogen peroxide <=> Oxygen + 2 H2O (R00009, EC 1.11.1.6). Catalysed by catalase: HC231_17035.
* Glyoxylate + L-Glutamate <=> 2-Oxoglutarate + Glycine. Glycine + 2-Oxoglutarate <=> Glyoxylate + L-Glutamate (R00372, EC 2.6.1.-). Catalysed by 2-aminoadipate transaminase: HC231_11720.
* Glycine <=> L-Serine. 5,10-Methylenetetrahydrofolate + Glycine + H2O <=> Tetrahydrofolate + L-Serine (R00945, EC 2.1.2.1). Catalysed by glycine hydroxymethyltransferase: HC231_05920, HC231_06890, HC231_15800.
* Hydroxypyruvate <=> D-Glycerate. D-Glycerate + NAD+ <=> Hydroxypyruvate + NADH + H+ (R01388, EC 1.1.1.81). Catalysed by glyoxylate/hydroxypyruvate/2-ketogluconate reductase: ghrB (HC231_00365).
* Hydroxypyruvate <=> D-Glycerate. D-Glycerate + NADP+ <=> Hydroxypyruvate + NADPH + H+ (R01392, EC 1.1.1.79, 1.1.1.81). Catalysed by glyoxylate/hydroxypyruvate/2-ketogluconate reductase: ghrB.
* Glycine <=> Ammonia. Glycine + Tetrahydrofolate + NAD+ <=> 5,10-Methylenetetrahydrofolate + Ammonia + CO2 + NADH + H+ (R01221, EC 1.4.1.27). Catalysed by glycine cleavage system P protein (glycine dehydrogenase): gcvP (HC231_19975); dihydrolipoyl dehydrogenase: lpdA (HC231_03745); glycine cleavage system T protein (aminomethyltransferase): gcvT (HC231_19985); glycine cleavage system H protein: gcvH (HC231_19980).
* 2-epi-5-epi-Valiolone 7-phosphate <=> 5-epi-Valiolone 7-phosphate (R11081, EC 5.1.3.35). Catalysed by 2-epi-5-epi-valiolone 7-phosphate 2-epimerase: HC231_14635.
* 3,4-Dihydroxy-L-phenylalanine <=> 4,5-seco-Dopa. 3,4-Dihydroxy-L-phenylalanine + Oxygen <=> 4,5-seco-Dopa (R08836, EC 1.13.11.-). Catalysed by 4,5-DOPA dioxygenase extradiol: ygiD (HC231_21795).
* D-Fructose 6-phosphate <=> D-Mannose 6-phosphate. D-Mannose 6-phosphate <=> D-Fructose 6-phosphate (R00772, EC 5.3.1.8). Catalysed by mannose-6-phosphate isomerase: manA (HC231_10950).
* Anthraniloyl-CoA <=> 2-Methylquinolin-4-ol. Anthraniloyl-CoA + 2 Malonyl-CoA <=> 2-Methylquinolin-4-ol + 3 CO2 + 3 CoA (R12049, EC 2.3.1.-). Catalysed by acyl carrier protein: acpP (HC231_13505).
* Indoleglycerol phosphate <=> Indole. Indoleglycerol phosphate <=> Indole + D-Glyceraldehyde 3-phosphate (R02340, EC 4.2.1.20). Catalysed by tryptophan synthase alpha chain: trpA; tryptophan synthase beta chain: trpB.
* L-Methionine <=> S-Adenosyl-L-methionine. Orthophosphate + Diphosphate + S-Adenosyl-L-methionine <=> ATP + L-Methionine + H2O (R00177, EC 2.5.1.6). Catalysed by S-adenosylmethionine synthetase: metK (HC231_03055).
* Prephenate <=> L-Arogenate. Oxaloacetate + L-Arogenate <=> L-Aspartate + Prephenate (R01731, EC 2.6.1.57). Catalysed by aromatic-amino-acid transaminase: HC231_03925.
* L-Arogenate <=> L-Phenylalanine. L-Arogenate <=> L-Phenylalanine + H2O + CO2 (R00691, EC 4.2.1.51, 4.2.1.91). Catalysed by cyclohexadienyl dehydratase: HC231_03945; chorismate mutase / prephenate dehydratase: pheA.
* L-Glutamate + L-Cysteine => gamma-L-Glutamyl-L-cysteine. ATP + L-Glutamate + L-Cysteine <=> ADP + Orthophosphate + gamma-L-Glutamyl-L-cysteine (R00894, EC 6.3.2.2). Catalysed by glutamate---cysteine ligase: gshA (HC231_05230).
* trans,trans-Farnesyl diphosphate <=> di-trans,poly-cis-Undecaprenyl diphosphate. trans,trans-Farnesyl diphosphate + 8 Isopentenyl diphosphate <=> di-trans,poly-cis-Undecaprenyl diphosphate + 8 Diphosphate (R06447, EC 2.5.1.31). Catalysed by undecaprenyl diphosphate synthase: ispU (HC231_17890).
* trans,trans-Farnesyl diphosphate <=> all-trans-Octaprenyl diphosphate. trans,trans-Farnesyl diphosphate + 5 Isopentenyl diphosphate <=> all-trans-Octaprenyl diphosphate + 5 Diphosphate (R09248, EC 2.5.1.90). Catalysed by octaprenyl-diphosphate synthase: ispB (HC231_20370).
* Acyl-carrier protein + Malonyl-CoA <=> Malonyl-[acyl-carrier protein]. Malonyl-CoA + Acyl-carrier protein <=> CoA + Malonyl-[acyl-carrier protein] (R01626, EC 2.3.1.39). Catalysed by [acyl-carrier-protein] S-malonyltransferase: fabD (HC231_13515).
* Acetyl-CoA <=> Malonyl-CoA. ATP + Acetyl-CoA + HCO3- <=> ADP + Orthophosphate + Malonyl-CoA (R00742, EC 6.4.1.2). Catalysed by acetyl-CoA carboxylase, biotin carboxylase subunit: HC231_17205, accC (HC231_22085); acetyl-CoA carboxylase carboxyl transferase subunit alpha: accA (HC231_17835); acetyl-CoA carboxylase carboxyl transferase subunit beta: accD (HC231_07095); acetyl-CoA carboxylase biotin carboxyl carrier protein: HC231_17200, accB (HC231_22080).
* Acetate <=> Acetyl-CoA. ATP + Acetate + CoA <=> AMP + Diphosphate + Acetyl-CoA (R00235, EC 6.2.1.1). Catalysed by acetyl-CoA synthetase: acs (HC231_19580).
* Propanoyl-CoA + Acetyl-CoA <=> 2-Methylacetoacetyl-CoA. Propanoyl-CoA + Acetyl-CoA <=> CoA + 2-Methylacetoacetyl-CoA (R00927, EC 2.3.1.16). Catalysed by acetyl-CoA acyltransferase: fadA, fadI.
* cis-beta-D-Glucosyl-2-hydroxycinnamate <=> cis-2-Hydroxycinnamate. cis-beta-D-Glucosyl-2-hydroxycinnamate + H2O <=> cis-2-Hydroxycinnamate + D-Glucose (R04998, EC 3.2.1.21). Catalysed by beta-glucosidase: HC231_04055, bglX (HC231_14015), HC231_21000; beta-glucosidase: HC231_00585.
* Acetaldehyde <=> Acetate. Acetaldehyde + NADP+ + H2O <=> Acetate + NADPH + H+ (R00711, EC 1.2.1.-). Catalysed by aldehyde dehydrogenase: HC231_00470.
* Malonyl-CoA <=> Dodecanoyl-[acyl-carrier protein]. Malonyl-CoA + Acetyl-CoA <=> Dodecanoyl-[acyl-carrier protein] (R11671). Catalysed by 3-oxoacyl-[acyl-carrier protein] reductase: HC231_00135, HC231_11840, HC231_12595, HC231_12670, HC231_13090, fabG (HC231_13510), HC231_23695; enoyl-[acyl-carrier protein] reductase I: fabI (HC231_11960); [acyl-carrier-protein] S-malonyltransferase: fabD.
* L-Aspartate <=> Oxaloacetate. L-Aspartate + 2-Oxoglutarate <=> Oxaloacetate + L-Glutamate (R00355, EC 2.6.1.1). Catalysed by aspartate aminotransferase: HC231_13910, HC231_19035; aspartate aminotransferase: HC231_09440.
* Oxaloacetate <=> Phosphoenolpyruvate. ATP + Oxaloacetate <=> ADP + Phosphoenolpyruvate + CO2 (R00341, EC 4.1.1.49). Catalysed by phosphoenolpyruvate carboxykinase (ATP): pckA (HC231_01915).
* Pyruvate <=> Phosphoenolpyruvate. ATP + Pyruvate <=> ADP + Phosphoenolpyruvate (R00200, EC 2.7.1.40). Catalysed by pyruvate kinase: pyk (HC231_09660), HC231_12995, pykF (HC231_13180).
* Pyruvate <=> Acetyl-CoA. Pyruvate + CoA + NAD+ <=> Acetyl-CoA + CO2 + NADH + H+ (R00209, EC 1.2.1.104). Catalysed by pyruvate dehydrogenase E1 component: aceE (HC231_03735); dihydrolipoyl dehydrogenase: lpdA; pyruvate dehydrogenase E2 component (dihydrolipoyllysine-residue acetyltransferase): aceF (HC231_03740).
* Pyruvate <=> Acetyl-CoA. 2 Reduced ferredoxin + Acetyl-CoA + CO2 + 2 H+ <=> 2 Oxidized ferredoxin + Pyruvate + CoA (R01196, EC 1.2.7.1). Catalysed by pyruvate ferredoxin oxidoreductase alpha subunit: porA (HC231_15820); pyruvate ferredoxin oxidoreductase beta subunit: HC231_15815; pyruvate ferredoxin oxidoreductase delta subunit: HC231_15825; pyruvate ferredoxin oxidoreductase gamma subunit: HC231_15830; pyruvate-ferredoxin/flavodoxin oxidoreductase: nifJ (HC231_19325).
* 4-Coumarate <=> 4-Hydroxystyrene. 4-Coumarate <=> 4-Hydroxystyrene + CO2 (R02952, EC 4.1.1.102). Catalysed by flavin prenyltransferase: HC231_07120, HC231_12250, HC231_12400.
* Sinapyl alcohol <=> Syringyl lignin (R03919, EC 1.11.1.21). Catalysed by catalase-peroxidase: katG (HC231_23085).
* L-Tyrosine <=> 3-(4-Hydroxyphenyl)pyruvate. L-Tyrosine + 2-Oxoglutarate <=> 3-(4-Hydroxyphenyl)pyruvate + L-Glutamate (R00734, EC 2.6.1.1, 2.6.1.57, 2.6.1.9). Catalysed by aspartate aminotransferase: HC231_13910, HC231_19035; aspartate aminotransferase: HC231_09440; histidinol-phosphate aminotransferase: hisC, HC231_14925; aromatic-amino-acid transaminase: HC231_03925.
* Coniferyl alcohol <=> Guaiacyl lignin (R02596, EC 1.11.1.21). Catalysed by catalase-peroxidase: katG.
* 4-Coumaryl alcohol <=> p-Hydroxyphenyl lignin (R04007, EC 1.11.1.21). Catalysed by catalase-peroxidase: katG.
* Dimethylallyl diphosphate <=> tRNA containing 6-isopentenyladenosine. Dimethylallyl diphosphate + tRNA adenine <=> Diphosphate + tRNA containing 6-isopentenyladenosine (R01122, EC 2.5.1.75). Catalysed by tRNA dimethylallyltransferase: miaA (HC231_02980).
* Dimethylallyl diphosphate <=> 1-Hydroxy-2-methyl-2-butenyl 4-diphosphate. Dimethylallyl diphosphate + 2 Oxidized ferredoxin + H2O <=> 1-Hydroxy-2-methyl-2-butenyl 4-diphosphate + 2 Reduced ferredoxin + 2 H+ (R08210, EC 1.17.7.4). Catalysed by 4-hydroxy-3-methylbut-2-en-1-yl diphosphate reductase: ispH.
* Menaquinone <=> Menaquinol. Menaquinone + H+ + NADH <=> Menaquinol + NAD+ (R02964, EC 1.6.5.2). Catalysed by NAD(P)H dehydrogenase (quinone): HC231_18710; NAD(P)H dehydrogenase (quinone): HC231_23635.
* Isochorismate <=> (2S,3S)-2,3-Dihydro-2,3-dihydroxybenzoate. Isochorismate + H2O <=> (2S,3S)-2,3-Dihydro-2,3-dihydroxybenzoate + Pyruvate (R03037, EC 3.3.2.1). Catalysed by bifunctional isochorismate lyase / aryl carrier protein: HC231_13130.
* (2S,3S)-2,3-Dihydro-2,3-dihydroxybenzoate <=> 2,3-Dihydroxybenzoate. (2S,3S)-2,3-Dihydro-2,3-dihydroxybenzoate + NAD+ <=> 2,3-Dihydroxybenzoate + NADH + H+ (R01505, EC 1.3.1.28). Catalysed by 2,3-dihydro-2,3-dihydroxybenzoate dehydrogenase: dhbA (HC231_13125).
* 2,3-Dihydroxybenzoate <=> Enterochelin. 6 ATP + 3 2,3-Dihydroxybenzoate + 3 L-Serine <=> Enterochelin + 6 AMP + 6 Diphosphate (R07644, EC 6.3.2.14). Catalysed by bifunctional isochorismate lyase / aryl carrier protein: HC231_13130; enterobactin synthetase component D / holo-[acyl-carrier protein] synthase: HC231_21025; 2,3-dihydroxybenzoate---[aryl-carrier protein] ligase: entE (HC231_13135).
* Isochorismate <=> Salicylate. Isochorismate <=> Salicylate + Pyruvate (R06602, EC 4.2.99.21). Catalysed by isochorismate pyruvate lyase: HC231_10385, HC231_21170.
* Phylloquinol <=> Phylloquinone. Phylloquinone + NADH + H+ <=> Phylloquinol + NAD+ (R03816, EC 1.6.5.2). Catalysed by NAD(P)H dehydrogenase (quinone): HC231_18710; NAD(P)H dehydrogenase (quinone): HC231_23635.
* (S)-2-Acetolactate <=> (R)-Acetoin. (S)-2-Acetolactate <=> (R)-Acetoin + CO2 (R02948, EC 4.1.1.5). Catalysed by acetolactate decarboxylase: budA (HC231_20000).
* Diacetyl <=> (S)-Acetoin. Diacetyl + NADH + H+ <=> (S)-Acetoin + NAD+ (R09078, EC 1.1.1.304). Catalysed by meso-butanediol dehydrogenase / (S,S)-butanediol dehydrogenase / diacetyl reductase: HC231_11210, HC231_21865; meso-butanediol dehydrogenase / (S,S)-butanediol dehydrogenase / diacetyl reductase: HC231_19845.
* L-Valine <=> 3-Methyl-2-oxobutanoic acid. L-Valine + Pyruvate <=> 3-Methyl-2-oxobutanoic acid + L-Alanine (R01215, EC 2.6.1.66). Catalysed by valine--pyruvate aminotransferase: HC231_00325; alanine-synthesizing transaminase: HC231_07215.
* 2-Oxoglutarate <=> Succinyl-CoA. 2-Oxoglutarate + CoA + NAD+ <=> Succinyl-CoA + CO2 + NADH + H+ (R08549, EC 1.2.1.105). Catalysed by 2-oxoglutarate dehydrogenase E1 component: sucA (HC231_16525); dihydrolipoyl dehydrogenase: lpdA; 2-oxoglutarate dehydrogenase E2 component (dihydrolipoamide succinyltransferase): odhB (HC231_16520).
* L-Glutamate <=> 2-Oxoglutarate. 2 L-Glutamate + NADP+ <=> L-Glutamine + 2-Oxoglutarate + NADPH + H+ (R00114, EC 1.4.1.13). Catalysed by glutamate synthase (NADPH) large chain: gltB (HC231_21855); glutamate synthase (NADPH) small chain: HC231_21860.
* L-Glutamate <=> L-Glutamyl 5-phosphate. ATP + L-Glutamate <=> ADP + L-Glutamyl 5-phosphate (R00239, EC 2.7.2.11). Catalysed by glutamate 5-kinase: proB (HC231_05030).
* L-Glutamate <=> N-Acetyl-L-glutamate. Acetyl-CoA + L-Glutamate <=> CoA + N-Acetyl-L-glutamate (R00259, EC 2.3.1.1). Catalysed by amino-acid N-acetyltransferase: argA (HC231_18035).
* N-Acetyl-L-glutamate <=> N-Acetyl-L-glutamate 5-phosphate. ATP + N-Acetyl-L-glutamate <=> ADP + N-Acetyl-L-glutamate 5-phosphate (R02649, EC 2.7.2.8). Catalysed by acetylglutamate kinase: argB (HC231_01035).
* Uroporphyrinogen I <=> Coproporphyrinogen I. Uroporphyrinogen I <=> Coproporphyrinogen I + 4 CO2 (R04972, EC 4.1.1.37). Catalysed by uroporphyrinogen decarboxylase: HC231_12775, hemE.
* Heme <=> Heme O. Heme + H2O + trans,trans-Farnesyl diphosphate <=> Heme O + Diphosphate (R07411, EC 2.5.1.141). Catalysed by heme o synthase: cyoE (HC231_17485).
* 3-Phospho-D-glycerate <=> 3-Phospho-D-glyceroyl phosphate. ATP + 3-Phospho-D-glycerate <=> ADP + 3-Phospho-D-glyceroyl phosphate (R01512, EC 2.7.2.3). Catalysed by phosphoglycerate kinase: pgk (HC231_03100).
* 3-Phospho-D-glycerate <=> 3-Phosphonooxypyruvate. 3-Phospho-D-glycerate + NAD+ <=> 3-Phosphonooxypyruvate + NADH + H+ (R01513, EC 1.1.1.95). Catalysed by D-3-phosphoglycerate dehydrogenase / 2-oxoglutarate reductase: HC231_00140, serA (HC231_03135).
* L-Serine <=> Pyruvate. L-Serine <=> Pyruvate + Ammonia (R00220, EC 4.3.1.17, 4.3.1.19). Catalysed by L-serine dehydratase: HC231_06715, HC231_10395; threonine dehydratase: ilvA (HC231_01205), HC231_06200.
* L-Serine <=> O-Phospho-L-serine. O-Phospho-L-serine + H2O <=> L-Serine + Orthophosphate (R00582, EC 3.1.3.3). Catalysed by phosphoserine phosphatase: serB (HC231_21080).
* O-Phospho-L-serine <=> 3-Phosphonooxypyruvate. O-Phospho-L-serine + 2-Oxoglutarate <=> 3-Phosphonooxypyruvate + L-Glutamate (R04173, EC 2.6.1.52). Catalysed by phosphoserine aminotransferase: serC (HC231_09215).
* L-Serine <=> L-Cysteine. L-Serine + Hydrogen sulfide <=> L-Cysteine + H2O (R00891, EC 4.2.1.22). Catalysed by cystathionine beta-synthase: HC231_07500.
* L-Serine <=> L-Cystathionine. L-Serine + L-Homocysteine <=> L-Cystathionine + H2O (R01290, EC 4.2.1.22). Catalysed by cystathionine beta-synthase: HC231_07500.
* L-Cystathionine <=> L-Cysteine. L-Cystathionine + H2O <=> L-Cysteine + Ammonia + 2-Oxobutanoate (R01001, EC 4.4.1.1). Catalysed by cystathionine gamma-lyase: HC231_07495.
* L-Cystathionine <=> L-Homocysteine. L-Cystathionine + H2O <=> L-Homocysteine + Ammonia + Pyruvate (R01286, EC 4.4.1.13). Catalysed by cysteine-S-conjugate beta-lyase: metC (HC231_21695); cysteine-S-conjugate beta-lyase: HC231_12810.
* L-Homocysteine <=> L-Methionine. 5-Methyltetrahydrofolate + L-Homocysteine <=> Tetrahydrofolate + L-Methionine (R00946, EC 2.1.1.13). Catalysed by 5-methyltetrahydrofolate--homocysteine methyltransferase: metH (HC231_02450).
* 2-(2'-Methylthio)ethylmalic acid <=> 3-(2'-Methylthio)ethylmalic acid (R08620, EC 4.2.1.170). Catalysed by 3-isopropylmalate/(R)-2-methylmalate dehydratase large subunit: leuC.
* 2-Oxo-5-methylthiopentanoic acid <=> Homomethionine. 2-Oxo-5-methylthiopentanoic acid + L-Amino acid <=> Homomethionine + 2-Oxo acid (R08622, EC 2.6.1.-). Catalysed by branched-chain amino acid aminotransferase: HC231_01195.
* L-Homocysteine <=> L-Methionine. 5-Methyltetrahydropteroyltri-L-glutamate + L-Homocysteine <=> Tetrahydropteroyltri-L-glutamate + L-Methionine (R04405, EC 2.1.1.14). Catalysed by 5-methyltetrahydropteroyltriglutamate--homocysteine methyltransferase: metE (HC231_01000).
* L-Homocysteine <=> L-Methionine. S-Methyl-L-methionine + L-Homocysteine <=> 2 L-Methionine (R11063, EC 2.1.1.10). Catalysed by homocysteine S-methyltransferase: mmuM (HC231_14080).
* D-Glycerate <=> 2-Phospho-D-glycerate. D-Glycerate + ATP <=> 2-Phospho-D-glycerate + ADP (R08572, EC 2.7.1.165). Catalysed by glycerate 2-kinase: HC231_04480, HC231_14665.
* 2-Phospho-D-glycerate <=> Phosphoenolpyruvate. 2-Phospho-D-glycerate <=> Phosphoenolpyruvate + H2O (R00658, EC 4.2.1.11). Catalysed by enolase 1/2/3: eno (HC231_04545).
* 2-Phospho-D-glycerate <=> 3-Phospho-D-glycerate (R01518, EC 5.4.2.11). Catalysed by 2,3-bisphosphoglycerate-dependent phosphoglycerate mutase: gpmA (HC231_16405); 2,3-bisphosphoglycerate-dependent phosphoglycerate mutase: gpmB (HC231_03165).
* Ammonia <=> L-Glutamine. L-Glutamine + H2O <=> L-Glutamate + Ammonia (R00256, EC 6.3.5.5). Catalysed by carbamoyl-phosphate synthase large subunit: carB; carbamoyl-phosphate synthase small subunit: carA.
* L-Proline <=> (S)-1-Pyrroline-5-carboxylate. L-Proline + NAD+ <=> (S)-1-Pyrroline-5-carboxylate + NADH + H+ (R01248, EC 1.5.1.2). Catalysed by pyrroline-5-carboxylate reductase: HC231_04090, HC231_18790.
* L-Proline <=> (S)-1-Pyrroline-5-carboxylate. L-Proline + NADP+ <=> (S)-1-Pyrroline-5-carboxylate + NADPH + H+ (R01251, EC 1.5.1.2). Catalysed by pyrroline-5-carboxylate reductase: HC231_04090, HC231_18790.
* L-Proline <=> (S)-1-Pyrroline-5-carboxylate. L-Proline + Quinone <=> (S)-1-Pyrroline-5-carboxylate + Hydroquinone (R01253, EC 1.5.5.2). Catalysed by RHH-type transcriptional regulator, proline utilization regulon repressor / proline dehydrogenase / delta 1-pyrroline-5-carboxylate dehydrogenase: putA (HC231_01900).
* ATP + Glycerol <=> ADP + sn-Glycerol 3-phosphate (R00847, EC 2.7.1.30). Catalysed by glycerol kinase: glpK (HC231_22595).
* CDP-diacylglycerol <=> Phosphatidylserine. CDP-diacylglycerol + L-Serine <=> CMP + Phosphatidylserine (R01800, EC 2.7.8.8). Catalysed by CDP-diacylglycerol---serine O-phosphatidyltransferase: pssA (HC231_04730).
* Phosphatidylserine <=> Phosphatidylethanolamine. Phosphatidylserine <=> Phosphatidylethanolamine + CO2 (R02055, EC 4.1.1.65). Catalysed by phosphatidylserine decarboxylase: psd (HC231_02575).
* Phosphatidate <=> CDP-diacylglycerol. CTP + Phosphatidate <=> Diphosphate + CDP-diacylglycerol (R01799, EC 2.7.7.41). Catalysed by phosphatidate cytidylyltransferase: HC231_06310, cdsA (HC231_17885).
* Phosphatidate <=> 1-Acyl-sn-glycerol 3-phosphate. Phosphatidate + CoA <=> 1-Acyl-sn-glycerol 3-phosphate + Acyl-CoA (R02241, EC 2.3.1.51). Catalysed by 1-acyl-sn-glycerol-3-phosphate acyltransferase: HC231_21730.
* 1,2-Diacyl-sn-glycerol <=> Phosphatidate. ATP + 1,2-Diacyl-sn-glycerol <=> ADP + Phosphatidate (R02240, EC 2.7.1.107). Catalysed by diacylglycerol kinase (ATP): HC231_20780.
* Phosphatidylcholine <=> (9Z,12Z,15Z)-Octadecatrienoic acid. Phosphatidylcholine + H2O <=> 1-Acyl-sn-glycero-3-phosphocholine + (9Z,12Z,15Z)-Octadecatrienoic acid (R07859, EC 3.1.1.4). Catalysed by phospholipase A1/A2: pldA (HC231_01495).
* Phosphatidylcholine <=> (9Z,12Z,15Z)-Octadecatrienoic acid. Phosphatidylcholine + H2O <=> 2-Acyl-sn-glycero-3-phosphocholine + (9Z,12Z,15Z)-Octadecatrienoic acid (R07860, EC 3.1.1.32). Catalysed by phospholipase A1/A2: pldA.
* ADP <=> ATP. ATP + NDP <=> ADP + Nucleoside triphosphate (R00331, EC 2.7.4.6). Catalysed by nucleoside-diphosphate kinase: ndk (HC231_06035).
* L-Glutamate 5-semialdehyde <=> L-Glutamyl 5-phosphate. L-Glutamate 5-semialdehyde + Orthophosphate + NADP+ <=> L-Glutamyl 5-phosphate + NADPH + H+ (R03313, EC 1.2.1.41). Catalysed by glutamate-5-semialdehyde dehydrogenase: proA (HC231_05035).
* N-Acetyl-L-glutamate 5-semialdehyde <=> N-Acetyl-L-glutamate 5-phosphate. N-Acetyl-L-glutamate 5-semialdehyde + Orthophosphate + NADP+ <=> N-Acetyl-L-glutamate 5-phosphate + NADPH + H+ (R03443, EC 1.2.1.38). Catalysed by N-acetyl-gamma-glutamyl-phosphate reductase: argC (HC231_07800).
* L-Ornithine <=> Putrescine. L-Ornithine <=> Putrescine + CO2 (R00670, EC 4.1.1.17). Catalysed by ornithine decarboxylase: HC231_18205.
* S-Adenosylmethioninamine + Putrescine <=> Spermidine. S-Adenosylmethioninamine + Putrescine <=> 5'-Methylthioadenosine + Spermidine (R01920, EC 2.5.1.16). Catalysed by spermidine synthase: speE (HC231_05420).
* sn-Glycerol 3-phosphate <=> Glycerone phosphate. sn-Glycerol 3-phosphate + NAD+ <=> Glycerone phosphate + NADH + H+ (R00842, EC 1.1.1.94). Catalysed by glycerol-3-phosphate dehydrogenase (NAD(P)+): gpsA (HC231_00975).

This pathway is Biosynthesis of secondary metabolites - Brenneria izadpanahii.
KEGG pathway biz01110
